Model Exported from COBRA Toolbox (emilpaulitz/PCM): Lightreactions (part 12 of 70)
Organism: an organism or community that the file does not name
7 reactions and 125 genes.

(continued) AtCg00700) or (ATTanz_1_CG10110 and ATTanz_1_CG10430 and ATTanz_1_CG11250 and ATTanz_1_CG11360 and ATTanz_1_1G15490 and ATTanz_1_1G42390 and ATTanz_1_1G59910 and ATTanz_1_1G70640 and ATTanz_1_2G14190 and ATTanz_1_2G29960 and ATTanz_1_3G30260 and ATTanz_1_4G28350 and ATTanz_1_5G66040 and AtCg00070 and AtCg00080 and AtCg00220 and AtCg00270 and AtCg00300 and AtCg00550 and AtCg00560 and AtCg00570 and AtCg00580 and AtCg00690 and AtCg00700) or (ATTanz_1_CG10110 and ATTanz_1_CG10430 and ATTanz_1_CG11160 and ATTanz_1_CG11450 and ATTanz_1_1G15490 and ATTanz_1_1G42390 and ATTanz_1_1G59910 and ATTanz_1_1G70640 and ATTanz_1_2G14190 and ATTanz_1_2G29960 and ATTanz_1_3G30260 and ATTanz_1_4G28350 and ATTanz_1_5G66040 and AtCg00070 and AtCg00080 and AtCg00220 and AtCg00270 and AtCg00300 and AtCg00550 and AtCg00560 and AtCg00570 and AtCg00580 and AtCg00690 and AtCg00700) or (ATTanz_1_CG10110 and ATTanz_1_CG10430 and ATTanz_1_CG11150 and ATTanz_1_CG11460 and ATTanz_1_1G15490 and ATTanz_1_1G42390 and ATTanz_1_1G59910 and ATTanz_1_1G70640 and ATTanz_1_2G14190 and ATTanz_1_2G29960 and ATTanz_1_3G30260 and ATTanz_1_4G28350 and ATTanz_1_5G66040 and AtCg00070 and AtCg00080 and AtCg00220 and AtCg00270 and AtCg00300 and AtCg00550 and AtCg00560 and AtCg00570 and AtCg00580 and AtCg00690 and AtCg00700) or (ATTanz_1_CG10040 and ATTanz_1_CG10500 and ATTanz_1_CG11260 and ATTanz_1_CG11350 and ATTanz_1_1G15490 and ATTanz_1_1G42390 and ATTanz_1_1G59910 and ATTanz_1_1G70640 and ATTanz_1_2G14190 and ATTanz_1_2G29960 and ATTanz_1_3G30260 and ATTanz_1_4G28350 and ATTanz_1_5G66040 and AtCg00070 and AtCg00080 and AtCg00220 and AtCg00270 and AtCg00300 and AtCg00550 and AtCg00560 and AtCg00570 and AtCg00580 and AtCg00690 and AtCg00700) or (ATTanz_1_CG10040 and ATTanz_1_CG10500 and ATTanz_1_CG11250 and ATTanz_1_CG11360 and ATTanz_1_1G15490 and ATTanz_1_1G42390 and ATTanz_1_1G59910 and ATTanz_1_1G70640 and ATTanz_1_2G14190 and ATTanz_1_2G29960 and ATTanz_1_3G30260 and ATTanz_1_4G28350 and ATTanz_1_5G66040 and AtCg00070 and AtCg00080 and AtCg00220 and AtCg00270 and AtCg00300 and AtCg00550 and AtCg00560 and AtCg00570 and AtCg00580 and AtCg00690 and AtCg00700) or (ATTanz_1_CG10040 and ATTanz_1_CG10500 and ATTanz_1_CG11160 and ATTanz_1_CG11450 and ATTanz_1_1G15490 and ATTanz_1_1G42390 and ATTanz_1_1G59910 and ATTanz_1_1G70640 and ATTanz_1_2G14190 and ATTanz_1_2G29960 and ATTanz_1_3G30260 and ATTanz_1_4G28350 and ATTanz_1_5G66040 and AtCg00070 and AtCg00080 and AtCg00220 and AtCg00270 and AtCg00300 and AtCg00550 and AtCg00560 and AtCg00570 and AtCg00580 and AtCg00690 and AtCg00700) or (ATTanz_1_CG10040 and ATTanz_1_CG10500 and ATTanz_1_CG11150 and ATTanz_1_CG11460 and ATTanz_1_1G15490 and ATTanz_1_1G42390 and ATTanz_1_1G59910 and ATTanz_1_1G70640 and ATTanz_1_2G14190 and ATTanz_1_2G29960 and ATTanz_1_3G30260 and ATTanz_1_4G28350 and ATTanz_1_5G66040 and AtCg00070 and AtCg00080 and AtCg00220 and AtCg00270 and AtCg00300 and AtCg00550 and AtCg00560 and AtCg00570 and AtCg00580 and AtCg00690 and AtCg00700) or (ATTanz_1_CG10360 and ATTanz_1_CG10590 and ATTanz_1_CG11040 and ATTanz_1_CG11150 and ATTanz_1_1G15490 and ATTanz_1_1G42390 and ATTanz_1_1G59910 and ATTanz_1_1G70640 and ATTanz_1_2G14190 and ATTanz_1_2G29960 and ATTanz_1_3G30260 and ATTanz_1_4G28350 and ATTanz_1_5G66040 and AtCg00070 and AtCg00080 and AtCg00220 and AtCg00270 and AtCg00300 and AtCg00550 and AtCg00560 and AtCg00570 and AtCg00580 and AtCg00690 and AtCg00700) or (ATTanz_1_CG10360 and ATTanz_1_CG10590 and ATTanz_1_CG11030 and ATTanz_1_CG11160 and ATTanz_1_1G15490 and ATTanz_1_1G42390 and ATTanz_1_1G59910 and ATTanz_1_1G70640 and ATTanz_1_2G14190 and ATTanz_1_2G29960 and ATTanz_1_3G30260 and ATTanz_1_4G28350 and ATTanz_1_5G66040 and AtCg00070 and AtCg00080 and AtCg00220 and AtCg00270 and AtCg00300 and AtCg00550 and AtCg00560 and AtCg00570 and AtCg00580 and AtCg00690 and AtCg00700) or (ATTanz_1_CG10360 and ATTanz_1_CG10590 and ATTanz_1_CG10940 and ATTanz_1_CG11250 and ATTanz_1_1G15490 and ATTanz_1_1G42390 and ATTanz_1_1G59910 and ATTanz_1_1G70640 and ATTanz_1_2G14190 and ATTanz_1_2G29960 and ATTanz_1_3G30260 and ATTanz_1_4G28350 and ATTanz_1_5G66040 and AtCg00070 and AtCg00080 and AtCg00220 and AtCg00270 and AtCg00300 and AtCg00550 and AtCg00560 and AtCg00570 and AtCg00580 and AtCg00690 and AtCg00700) or (ATTanz_1_CG10360 and ATTanz_1_CG10590 and ATTanz_1_CG10930 and ATTanz_1_CG11260 and ATTanz_1_1G15490 and ATTanz_1_1G42390 and ATTanz_1_1G59910 and ATTanz_1_1G70640 and ATTanz_1_2G14190 and ATTanz_1_2G29960 and ATTanz_1_3G30260 and ATTanz_1_4G28350 and ATTanz_1_5G66040 and AtCg00070 and AtCg00080 and AtCg00220 and AtCg00270 and AtCg00300 and AtCg00550 and AtCg00560 and AtCg00570 and AtCg00580 and AtCg00690 and AtCg00700) or (ATTanz_1_CG10360 and ATTanz_1_CG10590 and ATTanz_1_CG10730 and ATTanz_1_CG11460 and ATTanz_1_1G15490 and ATTanz_1_1G42390 and ATTanz_1_1G59910 and ATTanz_1_1G70640 and ATTanz_1_2G14190 and ATTanz_1_2G29960 and ATTanz_1_3G30260 and ATTanz_1_4G28350 and ATTanz_1_5G66040 and AtCg00070 and AtCg00080 and AtCg00220 and AtCg00270 and AtCg00300 and AtCg00550 and AtCg00560 and AtCg00570 and AtCg00580 and AtCg00690 and AtCg00700) or (ATTanz_1_CG10300 and ATTanz_1_CG10540 and ATTanz_1_CG10730 and ATTanz_1_CG11570 and ATTanz_1_1G15490 and ATTanz_1_1G42390 and ATTanz_1_1G59910 and ATTanz_1_1G70640 and ATTanz_1_2G14190 and ATTanz_1_2G29960 and ATTanz_1_3G30260 and ATTanz_1_4G28350 and ATTanz_1_5G66040 and AtCg00070 and AtCg00080 and AtCg00220 and AtCg00270 and AtCg00300 and AtCg00550 and AtCg00560 and AtCg00570 and AtCg00580 and AtCg00690 and AtCg00700) or (ATTanz_1_CG10300 and ATTanz_1_CG10430 and ATTanz_1_CG11160 and ATTanz_1_CG11250 and ATTanz_1_1G15490 and ATTanz_1_1G42390 and ATTanz_1_1G59910 and ATTanz_1_1G70640 and ATTanz_1_2G14190 and ATTanz_1_2G29960 and ATTanz_1_3G30260 and ATTanz_1_4G28350 and ATTanz_1_5G66040 and AtCg00070 and AtCg00080 and AtCg00220 and AtCg00270 and AtCg00300 and AtCg00550 and AtCg00560 and AtCg00570 and AtCg00580 and AtCg00690 and AtCg00700) or (ATTanz_1_CG10300 and ATTanz_1_CG10430 and ATTanz_1_CG11150 and ATTanz_1_CG11260 and ATTanz_1_1G15490 and ATTanz_1_1G42390 and ATTanz_1_1G59910 and ATTanz_1_1G70640 and ATTanz_1_2G14190 and ATTanz_1_2G29960 and ATTanz_1_3G30260 and ATTanz_1_4G28350 and ATTanz_1_5G66040 and AtCg00070 and AtCg00080 and AtCg00220 and AtCg00270 and AtCg00300 and AtCg00550 and AtCg00560 and AtCg00570 and AtCg00580 and AtCg00690 and AtCg00700) or (ATTanz_1_CG10190 and ATTanz_1_CG10540 and ATTanz_1_CG11160 and ATTanz_1_CG11250 and ATTanz_1_1G15490 and ATTanz_1_1G42390 and ATTanz_1_1G59910 and ATTanz_1_1G70640 and ATTanz_1_2G14190 and ATTanz_1_2G29960 and ATTanz_1_3G30260 and ATTanz_1_4G28350 and ATTanz_1_5G66040 and AtCg00070 and AtCg00080 and AtCg00220 and AtCg00270 and AtCg00300 and AtCg00550 and AtCg00560 and AtCg00570 and AtCg00580 and AtCg00690 and AtCg00700) or (ATTanz_1_CG10190 and ATTanz_1_CG10540 and ATTanz_1_CG11150 and ATTanz_1_CG11260 and ATTanz_1_1G15490 and ATTanz_1_1G42390 and ATTanz_1_1G59910 and ATTanz_1_1G70640 and ATTanz_1_2G14190 and ATTanz_1_2G29960 and ATTanz_1_3G30260 and ATTanz_1_4G28350 and ATTanz_1_5G66040 and AtCg00070 and AtCg00080 and AtCg00220 and AtCg00270 and AtCg00300 and AtCg00550 and AtCg00560 and AtCg00570 and AtCg00580 and AtCg00690 and AtCg00700) or (ATTanz_1_CG10110 and ATTanz_1_CG10540 and ATTanz_1_CG11040 and ATTanz_1_CG11450 and ATTanz_1_1G15490 and ATTanz_1_1G42390 and ATTanz_1_1G59910 and ATTanz_1_1G70640 and ATTanz_1_2G14190 and ATTanz_1_2G29960 and ATTanz_1_3G30260 and ATTanz_1_4G28350 and ATTanz_1_5G66040 and AtCg00070 and AtCg00080 and AtCg00220 and AtCg00270 and AtCg00300 and AtCg00550 and AtCg00560 and AtCg00570 and AtCg00580 and AtCg00690 and AtCg00700) or (ATTanz_1_CG10110 and ATTanz_1_CG10540 and ATTanz_1_CG11030 and ATTanz_1_CG11460 and ATTanz_1_1G15490 and ATTanz_1_1G42390 and ATTanz_1_1G59910 and ATTanz_1_1G70640 and ATTanz_1_2G14190 and ATTanz_1_2G29960 and ATTanz_1_3G30260 and ATTanz_1_4G28350 and ATTanz_1_5G66040 and AtCg00070 and AtCg00080 and AtCg00220 and AtCg00270 and AtCg00300 and AtCg00550 and AtCg00560 and AtCg00570 and AtCg00580 and AtCg00690 and AtCg00700) or (ATTanz_1_CG10110 and ATTanz_1_CG10430 and ATTanz_1_CG11030 and ATTanz_1_CG11570 and ATTanz_1_1G15490 and ATTanz_1_1G42390 and ATTanz_1_1G59910 and ATTanz_1_1G70640 and ATTanz_1_2G14190 and ATTanz_1_2G29960 and ATTanz_1_3G30260 and ATTanz_1_4G28350 and ATTanz_1_5G66040 and AtCg00070 and AtCg00080 and AtCg00220 and AtCg00270 and AtCg00300 and AtCg00550 and AtCg00560 and AtCg00570 and AtCg00580 and AtCg00690 and AtCg00700) or (ATTanz_1_CG10040 and ATTanz_1_CG10590 and ATTanz_1_CG11250 and ATTanz_1_CG11260 and ATTanz_1_1G15490 and ATTanz_1_1G42390 and ATTanz_1_1G59910 and ATTanz_1_1G70640 and ATTanz_1_2G14190 and ATTanz_1_2G29960 and ATTanz_1_3G30260 and ATTanz_1_4G28350 and ATTanz_1_5G66040 and AtCg00070 and AtCg00080 and AtCg00220 and AtCg00270 and AtCg00300 and AtCg00550 and AtCg00560 and AtCg00570 and AtCg00580 and AtCg00690 and AtCg00700) or (ATTanz_1_CG10040 and ATTanz_1_CG10590 and ATTanz_1_CG11160 and ATTanz_1_CG11350 and ATTanz_1_1G15490 and ATTanz_1_1G42390 and ATTanz_1_1G59910 and ATTanz_1_1G70640 and ATTanz_1_2G14190 and ATTanz_1_2G29960 and ATTanz_1_3G30260 and ATTanz_1_4G28350 and ATTanz_1_5G66040 and AtCg00070 and AtCg00080 and AtCg00220 and AtCg00270 and AtCg00300 and AtCg00550 and AtCg00560 and AtCg00570 and AtCg00580 and AtCg00690 and AtCg00700) or (ATTanz_1_CG10040 and ATTanz_1_CG10590 and ATTanz_1_CG11150 and ATTanz_1_CG11360 and ATTanz_1_1G15490 and ATTanz_1_1G42390 and ATTanz_1_1G59910 and ATTanz_1_1G70640 and ATTanz_1_2G14190 and ATTanz_1_2G29960 and ATTanz_1_3G30260 and ATTanz_1_4G28350 and ATTanz_1_5G66040 and AtCg00070 and AtCg00080 and AtCg00220 and AtCg00270 and AtCg00300 and AtCg00550 and AtCg00560 and AtCg00570 and AtCg00580 and AtCg00690 and AtCg00700) or (ATTanz_1_CG10040 and ATTanz_1_CG10500 and ATTanz_1_CG11030 and ATTanz_1_CG11570 and ATTanz_1_1G15490 and ATTanz_1_1G42390 and ATTanz_1_1G59910 and ATTanz_1_1G70640 and ATTanz_1_2G14190 and ATTanz_1_2G29960 and ATTanz_1_3G30260 and ATTanz_1_4G28350 and ATTanz_1_5G66040 and AtCg00070 and AtCg00080 and AtCg00220 and AtCg00270 and AtCg00300 and AtCg00550 and AtCg00560 and AtCg00570 and AtCg00580 and AtCg00690 and AtCg00700) or (ATTanz_1_CG10300 and ATTanz_1_CG10540 and ATTanz_1_CG11040 and ATTanz_1_CG11250 and ATTanz_1_1G15490 and ATTanz_1_1G42390 and ATTanz_1_1G59910 and ATTanz_1_1G70640 and ATTanz_1_2G14190 and ATTanz_1_2G29960 and ATTanz_1_3G30260 and ATTanz_1_4G28350 and ATTanz_1_5G66040 and AtCg00070 and AtCg00080 and AtCg00220 and AtCg00270 and AtCg00300 and AtCg00550 and AtCg00560 and AtCg00570 and AtCg00580 and AtCg00690 and AtCg00700) or (ATTanz_1_CG10300 and ATTanz_1_CG10540 and ATTanz_1_CG11030 and ATTanz_1_CG11260 and ATTanz_1_1G15490 and ATTanz_1_1G42390 and ATTanz_1_1G59910 and ATTanz_1_1G70640 and ATTanz_1_2G14190 and ATTanz_1_2G29960 and ATTanz_1_3G30260 and ATTanz_1_4G28350 and ATTanz_1_5G66040 and AtCg00070 and AtCg00080 and AtCg00220 and AtCg00270 and AtCg00300 and AtCg00550 and AtCg00560 and AtCg00570 and AtCg00580 and AtCg00690 and AtCg00700) or (ATTanz_1_CG10300 and ATTanz_1_CG10540 and ATTanz_1_CG10940 and ATTanz_1_CG11350 and ATTanz_1_1G15490 and ATTanz_1_1G42390 and ATTanz_1_1G59910 and ATTanz_1_1G70640 and ATTanz_1_2G14190 and ATTanz_1_2G29960 and ATTanz_1_3G30260 and ATTanz_1_4G28350 and ATTanz_1_5G66040 and AtCg00070 and AtCg00080 and AtCg00220 and AtCg00270 and AtCg00300 and AtCg00550 and AtCg00560 and AtCg00570 and AtCg00580 and AtCg00690 and AtCg00700) or (ATTanz_1_CG10300 and ATTanz_1_CG10540 and ATTanz_1_CG10930 and ATTanz_1_CG11360 and ATTanz_1_1G15490 and ATTanz_1_1G42390 and ATTanz_1_1G59910 and ATTanz_1_1G70640 and ATTanz_1_2G14190 and ATTanz_1_2G29960 and ATTanz_1_3G30260 and ATTanz_1_4G28350 and ATTanz_1_5G66040 and AtCg00070 and AtCg00080 and AtCg00220 and AtCg00270 and AtCg00300 and AtCg00550 and AtCg00560 and AtCg00570 and AtCg00580 and AtCg00690 and AtCg00700) or (ATTanz_1_CG10190 and ATTanz_1_CG10430 and ATTanz_1_CG11250 and ATTanz_1_CG11260 and ATTanz_1_1G15490 and ATTanz_1_1G42390 and ATTanz_1_1G59910 and ATTanz_1_1G70640 and ATTanz_1_2G14190 and ATTanz_1_2G29960 and ATTanz_1_3G30260 and ATTanz_1_4G28350 and ATTanz_1_5G66040 and AtCg00070 and AtCg00080 and AtCg00220 and AtCg00270 and AtCg00300 and AtCg00550 and AtCg00560 and AtCg00570 and AtCg00580 and AtCg00690 and AtCg00700) or (ATTanz_1_CG10190 and ATTanz_1_CG10430 and ATTanz_1_CG11160 and ATTanz_1_CG11350 and ATTanz_1_1G15490 and ATTanz_1_1G42390 and ATTanz_1_1G59910 and ATTanz_1_1G70640 and ATTanz_1_2G14190 and ATTanz_1_2G29960 and ATTanz_1_3G30260 and ATTanz_1_4G28350 and ATTanz_1_5G66040 and AtCg00070 and AtCg00080 and AtCg00220 and AtCg00270 and AtCg00300 and AtCg00550 and AtCg00560 and AtCg00570 and AtCg00580 and AtCg00690 and AtCg00700) or (ATTanz_1_CG10190 and ATTanz_1_CG10430 and ATTanz_1_CG11150 and ATTanz_1_CG11360 and ATTanz_1_1G15490 and ATTanz_1_1G42390 and ATTanz_1_1G59910 and ATTanz_1_1G70640 and ATTanz_1_2G14190 and ATTanz_1_2G29960 and ATTanz_1_3G30260 and ATTanz_1_4G28350 and ATTanz_1_5G66040 and AtCg00070 and AtCg00080 and AtCg00220 and AtCg00270 and AtCg00300 and AtCg00550 and AtCg00560 and AtCg00570 and AtCg00580 and AtCg00690 and AtCg00700) or (ATTanz_1_CG10040 and ATTanz_1_CG10590 and ATTanz_1_CG10930 and ATTanz_1_CG11570 and ATTanz_1_1G15490 and ATTanz_1_1G42390 and ATTanz_1_1G59910 and ATTanz_1_1G70640 and ATTanz_1_2G14190 and ATTanz_1_2G29960 and ATTanz_1_3G30260 and ATTanz_1_4G28350 and ATTanz_1_5G66040 and AtCg00070 and AtCg00080 and AtCg00220 and AtCg00270 and AtCg00300 and AtCg00550 and AtCg00560 and AtCg00570 and AtCg00580 and AtCg00690 and AtCg00700) or (ATTanz_1_CG10300 and ATTanz_1_CG10430 and ATTanz_1_CG11040 and ATTanz_1_CG11350 and ATTanz_1_1G15490 and ATTanz_1_1G42390 and ATTanz_1_1G59910 and ATTanz_1_1G70640 and ATTanz_1_2G14190 and ATTanz_1_2G29960 and ATTanz_1_3G30260 and ATTanz_1_4G28350 and ATTanz_1_5G66040 and AtCg00070 and AtCg00080 and AtCg00220 and AtCg00270 and AtCg00300 and AtCg00550 and AtCg00560 and AtCg00570 and AtCg00580 and AtCg00690 and AtCg00700) or (ATTanz_1_CG10300 and ATTanz_1_CG10430 and ATTanz_1_CG11030 and ATTanz_1_CG11360 and ATTanz_1_1G15490 and ATTanz_1_1G42390 and ATTanz_1_1G59910 and ATTanz_1_1G70640 and ATTanz_1_2G14190 and ATTanz_1_2G29960 and ATTanz_1_3G30260 and ATTanz_1_4G28350 and ATTanz_1_5G66040 and AtCg00070 and AtCg00080 and AtCg00220 and AtCg00270 and AtCg00300 and AtCg00550 and AtCg00560 and AtCg00570 and AtCg00580 and AtCg00690 and AtCg00700) or (ATTanz_1_CG10300 and ATTanz_1_CG10430 and ATTanz_1_CG10940 and ATTanz_1_CG11450 and ATTanz_1_1G15490 and ATTanz_1_1G42390 and ATTanz_1_1G59910 and ATTanz_1_1G70640 and ATTanz_1_2G14190 and ATTanz_1_2G29960 and ATTanz_1_3G30260 and ATTanz_1_4G28350 and ATTanz_1_5G66040 and AtCg00070 and AtCg00080 and AtCg00220 and AtCg00270 and AtCg00300 and AtCg00550 and AtCg00560 and AtCg00570 and AtCg00580 and AtCg00690 and AtCg00700) or (ATTanz_1_CG10300 and ATTanz_1_CG10430 and ATTanz_1_CG10930 and ATTanz_1_CG11460 and ATTanz_1_1G15490 and ATTanz_1_1G42390 and ATTanz_1_1G59910 and ATTanz_1_1G70640 and ATTanz_1_2G14190 and ATTanz_1_2G29960 and ATTanz_1_3G30260 and ATTanz_1_4G28350 and ATTanz_1_5G66040 and AtCg00070 and AtCg00080 and AtCg00220 and AtCg00270 and AtCg00300 and AtCg00550 and AtCg00560 and AtCg00570 and AtCg00580 and AtCg00690 and AtCg00700) or (ATTanz_1_CG10190 and ATTanz_1_CG10540 and ATTanz_1_CG11040 and ATTanz_1_CG11350 and ATTanz_1_1G15490 and ATTanz_1_1G42390 and ATTanz_1_1G59910 and ATTanz_1_1G70640 and ATTanz_1_2G14190 and ATTanz_1_2G29960 and ATTanz_1_3G30260 and ATTanz_1_4G28350 and ATTanz_1_5G66040 and AtCg00070 and AtCg00080 and AtCg00220 and AtCg00270 and AtCg00300 and AtCg00550 and AtCg00560 and AtCg00570 and AtCg00580 and AtCg00690 and AtCg00700) or (ATTanz_1_CG10190 and ATTanz_1_CG10540 and ATTanz_1_CG11030 and ATTanz_1_CG11360 and ATTanz_1_1G15490 and ATTanz_1_1G42390 and ATTanz_1_1G59910 and ATTanz_1_1G70640 and ATTanz_1_2G14190 and ATTanz_1_2G29960 and ATTanz_1_3G30260 and ATTanz_1_4G28350 and ATTanz_1_5G66040 and AtCg00070 and AtCg00080 and AtCg00220 and AtCg00270 and AtCg00300 and AtCg00550 and AtCg00560 and AtCg00570 and AtCg00580 and AtCg00690 and AtCg00700) or (ATTanz_1_CG10190 and ATTanz_1_CG10540 and ATTanz_1_CG10940 and ATTanz_1_CG11450 and ATTanz_1_1G15490 and ATTanz_1_1G42390 and ATTanz_1_1G59910 and ATTanz_1_1G70640 and ATTanz_1_2G14190 and ATTanz_1_2G29960 and ATTanz_1_3G30260 and ATTanz_1_4G28350 and ATTanz_1_5G66040 and AtCg00070 and AtCg00080 and AtCg00220 and AtCg00270 and AtCg00300 and AtCg00550 and AtCg00560 and AtCg00570 and AtCg00580 and AtCg00690 and AtCg00700) or (ATTanz_1_CG10190 and ATTanz_1_CG10540 and ATTanz_1_CG10930 and ATTanz_1_CG11460 and ATTanz_1_1G15490 and ATTanz_1_1G42390 and ATTanz_1_1G59910 and ATTanz_1_1G70640 and ATTanz_1_2G14190 and ATTanz_1_2G29960 and ATTanz_1_3G30260 and ATTanz_1_4G28350 and ATTanz_1_5G66040 and AtCg00070 and AtCg00080 and AtCg00220 and AtCg00270 and AtCg00300 and AtCg00550 and AtCg00560 and AtCg00570 and AtCg00580 and AtCg00690 and AtCg00700) or (ATTanz_1_CG10190 and ATTanz_1_CG10430 and ATTanz_1_CG10930 and ATTanz_1_CG11570 and ATTanz_1_1G15490 and ATTanz_1_1G42390 and ATTanz_1_1G59910 and ATTanz_1_1G70640 and ATTanz_1_2G14190 and ATTanz_1_2G29960 and ATTanz_1_3G30260 and ATTanz_1_4G28350 and ATTanz_1_5G66040 and AtCg00070 and AtCg00080 and AtCg00220 and AtCg00270 and AtCg00300 and AtCg00550 and AtCg00560 and AtCg00570 and AtCg00580 and AtCg00690 and AtCg00700) or (ATTanz_1_CG10110 and ATTanz_1_CG10500 and ATTanz_1_CG11250 and ATTanz_1_CG11260 and ATTanz_1_1G15490 and ATTanz_1_1G42390 and ATTanz_1_1G59910 and ATTanz_1_1G70640 and ATTanz_1_2G14190 and ATTanz_1_2G29960 and ATTanz_1_3G30260 and ATTanz_1_4G28350 and ATTanz_1_5G66040 and AtCg00070 and AtCg00080 and AtCg00220 and AtCg00270 and AtCg00300 and AtCg00550 and AtCg00560 and AtCg00570 and AtCg00580 and AtCg00690 and AtCg00700) or (ATTanz_1_CG10110 and ATTanz_1_CG10500 and ATTanz_1_CG11160 and ATTanz_1_CG11350 and ATTanz_1_1G15490 and ATTanz_1_1G42390 and ATTanz_1_1G59910 and ATTanz_1_1G70640 and ATTanz_1_2G14190 and ATTanz_1_2G29960 and ATTanz_1_3G30260 and ATTanz_1_4G28350 and ATTanz_1_5G66040 and AtCg00070 and AtCg00080 and AtCg00220 and AtCg00270 and AtCg00300 and AtCg00550 and AtCg00560 and AtCg00570 and AtCg00580 and AtCg00690 and AtCg00700) or (ATTanz_1_CG10110 and ATTanz_1_CG10500 and ATTanz_1_CG11150 and ATTanz_1_CG11360 and ATTanz_1_1G15490 and ATTanz_1_1G42390 and ATTanz_1_1G59910 and ATTanz_1_1G70640 and ATTanz_1_2G14190 and ATTanz_1_2G29960 and ATTanz_1_3G30260 and ATTanz_1_4G28350 and ATTanz_1_5G66040 and AtCg00070 and AtCg00080 and AtCg00220 and AtCg00270 and AtCg00300 and AtCg00550 and AtCg00560 and AtCg00570 and AtCg00580 and AtCg00690 and AtCg00700) or (ATTanz_1_CG10040 and ATTanz_1_CG10590 and ATTanz_1_CG11040 and ATTanz_1_CG11450 and ATTanz_1_1G15490 and ATTanz_1_1G42390 and ATTanz_1_1G59910 and ATTanz_1_1G70640 and ATTanz_1_2G14190 and ATTanz_1_2G29960 and ATTanz_1_3G30260 and ATTanz_1_4G28350 and ATTanz_1_5G66040 and AtCg00070 and AtCg00080 and AtCg00220 and AtCg00270 and AtCg00300 and AtCg00550 and AtCg00560 and AtCg00570 and AtCg00580 and AtCg00690 and AtCg00700) or (ATTanz_1_CG10040 and ATTanz_1_CG10590 and ATTanz_1_CG11030 and ATTanz_1_CG11460 and ATTanz_1_1G15490 and ATTanz_1_1G42390 and ATTanz_1_1G59910 and ATTanz_1_1G70640 and ATTanz_1_2G14190 and ATTanz_1_2G29960 and ATTanz_1_3G30260 and ATTanz_1_4G28350 and ATTanz_1_5G66040 and AtCg00070 and AtCg00080 and AtCg00220 and AtCg00270 and AtCg00300 and AtCg00550 and AtCg00560 and AtCg00570 and AtCg00580 and AtCg00690 and AtCg00700) or (ATTanz_1_CG10300 and ATTanz_1_CG10500 and ATTanz_1_CG11150 and ATTanz_1_CG11160 and ATTanz_1_1G15490 and ATTanz_1_1G42390 and ATTanz_1_1G59910 and ATTanz_1_1G70640 and ATTanz_1_2G14190 and ATTanz_1_2G29960 and ATTanz_1_3G30260 and ATTanz_1_4G28350 and ATTanz_1_5G66040 and AtCg00070 and AtCg00080 and AtCg00220 and AtCg00270 and AtCg00300 and AtCg00550 and AtCg00560 and AtCg00570 and AtCg00580 and AtCg00690 and AtCg00700) or (ATTanz_1_CG10190 and ATTanz_1_CG10430 and ATTanz_1_CG11040 and ATTanz_1_CG11450 and ATTanz_1_1G15490 and ATTanz_1_1G42390 and ATTanz_1_1G59910 and ATTanz_1_1G70640 and ATTanz_1_2G14190 and ATTanz_1_2G29960 and ATTanz_1_3G30260 and ATTanz_1_4G28350 and ATTanz_1_5G66040 and AtCg00070 and AtCg00080 and AtCg00220 and AtCg00270 and AtCg00300 and AtCg00550 and AtCg00560 and AtCg00570 and AtCg00580 and AtCg00690 and AtCg00700) or (ATTanz_1_CG10190 and ATTanz_1_CG10430 and ATTanz_1_CG11030 and ATTanz_1_CG11460 and ATTanz_1_1G15490 and ATTanz_1_1G42390 and ATTanz_1_1G59910 and ATTanz_1_1G70640 and ATTanz_1_2G14190 and ATTanz_1_2G29960 and ATTanz_1_3G30260 and ATTanz_1_4G28350 and ATTanz_1_5G66040 and AtCg00070 and AtCg00080 and AtCg00220 and AtCg00270 and AtCg00300 and AtCg00550 and AtCg00560 and AtCg00570 and AtCg00580 and AtCg00690 and AtCg00700) or (ATTanz_1_CG10110 and ATTanz_1_CG10590 and ATTanz_1_CG11160 and ATTanz_1_CG11250 and ATTanz_1_1G15490 and ATTanz_1_1G42390 and ATTanz_1_1G59910 and ATTanz_1_1G70640 and ATTanz_1_2G14190 and ATTanz_1_2G29960 and ATTanz_1_3G30260 and ATTanz_1_4G28350 and ATTanz_1_5G66040 and AtCg00070 and AtCg00080 and AtCg00220 and AtCg00270 and AtCg00300 and AtCg00550 and AtCg00560 and AtCg00570 and AtCg00580 and AtCg00690 and AtCg00700) or (ATTanz_1_CG10110 and ATTanz_1_CG10590 and ATTanz_1_CG11150 and ATTanz_1_CG11260 and ATTanz_1_1G15490 and ATTanz_1_1G42390 and ATTanz_1_1G59910 and ATTanz_1_1G70640 and ATTanz_1_2G14190 and ATTanz_1_2G29960 and ATTanz_1_3G30260 and ATTanz_1_4G28350 and ATTanz_1_5G66040 and AtCg00070 and AtCg00080 and AtCg00220 and AtCg00270 and AtCg00300 and AtCg00550 and AtCg00560 and AtCg00570 and AtCg00580 and AtCg00690 and AtCg00700) or (ATTanz_1_CG10110 and ATTanz_1_CG10500 and ATTanz_1_CG10930 and ATTanz_1_CG11570 and ATTanz_1_1G15490 and ATTanz_1_1G42390 and ATTanz_1_1G59910 and ATTanz_1_1G70640 and ATTanz_1_2G14190 and ATTanz_1_2G29960 and ATTanz_1_3G30260 and ATTanz_1_4G28350 and ATTanz_1_5G66040 and AtCg00070 and AtCg00080 and AtCg00220 and AtCg00270 and AtCg00300 and AtCg00550 and AtCg00560 and AtCg00570 and AtCg00580 and AtCg00690 and AtCg00700) or (ATTanz_1_CG10360 and ATTanz_1_CG10430 and ATTanz_1_CG11150 and ATTanz_1_CG11160 and ATTanz_1_1G15490 and ATTanz_1_1G42390 and ATTanz_1_1G59910 and ATTanz_1_1G70640 and ATTanz_1_2G14190 and ATTanz_1_2G29960 and ATTanz_1_3G30260 and ATTanz_1_4G28350 and ATTanz_1_5G66040 and AtCg00070 and AtCg00080 and AtCg00220 and AtCg00270 and AtCg00300 and AtCg00550 and AtCg00560 and AtCg00570 and AtCg00580 and AtCg00690 and AtCg00700) or (ATTanz_1_CG10300 and ATTanz_1_CG10500 and ATTanz_1_CG10730 and ATTanz_1_CG11570 and ATTanz_1_1G15490 and ATTanz_1_1G42390 and ATTanz_1_1G59910 and ATTanz_1_1G70640 and ATTanz_1_2G14190 and ATTanz_1_2G29960 and ATTanz_1_3G30260 and ATTanz_1_4G28350 and ATTanz_1_5G66040 and AtCg00070 and AtCg00080 and AtCg00220 and AtCg00270 and AtCg00300 and AtCg00550 and AtCg00560 and AtCg00570 and AtCg00580 and AtCg00690 and AtCg00700) or (ATTanz_1_CG10190 and ATTanz_1_CG10500 and ATTanz_1_CG11160 and ATTanz_1_CG11250 and ATTanz_1_1G15490 and ATTanz_1_1G42390 and ATTanz_1_1G59910 and ATTanz_1_1G70640 and ATTanz_1_2G14190 and ATTanz_1_2G29960 and ATTanz_1_3G30260 and ATTanz_1_4G28350 and ATTanz_1_5G66040 and AtCg00070 and AtCg00080 and AtCg00220 and AtCg00270 and AtCg00300 and AtCg00550 and AtCg00560 and AtCg00570 and AtCg00580 and AtCg00690 and AtCg00700) or (ATTanz_1_CG10190 and ATTanz_1_CG10500 and ATTanz_1_CG11150 and ATTanz_1_CG11260 and ATTanz_1_1G15490 and ATTanz_1_1G42390 and ATTanz_1_1G59910 and ATTanz_1_1G70640 and ATTanz_1_2G14190 and ATTanz_1_2G29960 and ATTanz_1_3G30260 and ATTanz_1_4G28350 and ATTanz_1_5G66040 and AtCg00070 and AtCg00080 and AtCg00220 and AtCg00270 and AtCg00300 and AtCg00550 and AtCg00560 and AtCg00570 and AtCg00580 and AtCg00690 and AtCg00700) or (ATTanz_1_CG10110 and ATTanz_1_CG10500 and ATTanz_1_CG11040 and ATTanz_1_CG11450 and ATTanz_1_1G15490 and ATTanz_1_1G42390 and ATTanz_1_1G59910 and ATTanz_1_1G70640 and ATTanz_1_2G14190 and ATTanz_1_2G29960 and ATTanz_1_3G30260 and ATTanz_1_4G28350 and ATTanz_1_5G66040 and AtCg00070 and AtCg00080 and AtCg00220 and AtCg00270 and AtCg00300 and AtCg00550 and AtCg00560 and AtCg00570 and AtCg00580 and AtCg00690 and AtCg00700) or (ATTanz_1_CG10110 and ATTanz_1_CG10500 and ATTanz_1_CG11030 and ATTanz_1_CG11460 and ATTanz_1_1G15490 and ATTanz_1_1G42390 and ATTanz_1_1G59910 and ATTanz_1_1G70640 and ATTanz_1_2G14190 and ATTanz_1_2G29960 and ATTanz_1_3G30260 and ATTanz_1_4G28350 and ATTanz_1_5G66040 and AtCg00070 and AtCg00080 and AtCg00220 and AtCg00270 and AtCg00300 and AtCg00550 and AtCg00560 and AtCg00570 and AtCg00580 and AtCg00690 and AtCg00700) or (ATTanz_1_CG10360 and ATTanz_1_CG10540 and ATTanz_1_CG11040 and ATTanz_1_CG11150 and ATTanz_1_1G15490 and ATTanz_1_1G42390 and ATTanz_1_1G59910 and ATTanz_1_1G70640 and ATTanz_1_2G14190 and ATTanz_1_2G29960 and ATTanz_1_3G30260 and ATTanz_1_4G28350 and ATTanz_1_5G66040 and AtCg00070 and AtCg00080 and AtCg00220 and AtCg00270 and AtCg00300 and AtCg00550 and AtCg00560 and AtCg00570 and AtCg00580 and AtCg00690 and AtCg00700) or (ATTanz_1_CG10360 and ATTanz_1_CG10540 and ATTanz_1_CG11030 and ATTanz_1_CG11160 and ATTanz_1_1G15490 and ATTanz_1_1G42390 and ATTanz_1_1G59910 and ATTanz_1_1G70640 and ATTanz_1_2G14190 and ATTanz_1_2G29960 and ATTanz_1_3G30260 and ATTanz_1_4G28350 and ATTanz_1_5G66040 and AtCg00070 and AtCg00080 and AtCg00220 and AtCg00270 and AtCg00300 and AtCg00550 and AtCg00560 and AtCg00570 and AtCg00580 and AtCg00690 and AtCg00700) or (ATTanz_1_CG10360 and ATTanz_1_CG10540 and ATTanz_1_CG10940 and ATTanz_1_CG11250 and ATTanz_1_1G15490 and ATTanz_1_1G42390 and ATTanz_1_1G59910 and ATTanz_1_1G70640 and ATTanz_1_2G14190 and ATTanz_1_2G29960 and ATTanz_1_3G30260 and ATTanz_1_4G28350 and ATTanz_1_5G66040 and AtCg00070 and AtCg00080 and AtCg00220 and AtCg00270 and AtCg00300 and AtCg00550 and AtCg00560 and AtCg00570 and AtCg00580 and AtCg00690 and AtCg00700) or (ATTanz_1_CG10360 and ATTanz_1_CG10540 and ATTanz_1_CG10930 and ATTanz_1_CG11260 and ATTanz_1_1G15490 and ATTanz_1_1G42390 and ATTanz_1_1G59910 and ATTanz_1_1G70640 and ATTanz_1_2G14190 and ATTanz_1_2G29960 and ATTanz_1_3G30260 and ATTanz_1_4G28350 and ATTanz_1_5G66040 and AtCg00070 and AtCg00080 and AtCg00220 and AtCg00270 and AtCg00300 and AtCg00550 and AtCg00560 and AtCg00570 and AtCg00580 and AtCg00690 and AtCg00700) or (ATTanz_1_CG10360 and ATTanz_1_CG10540 and ATTanz_1_CG10730 and ATTanz_1_CG11460 and ATTanz_1_1G15490 and ATTanz_1_1G42390 and ATTanz_1_1G59910 and ATTanz_1_1G70640 and ATTanz_1_2G14190 and ATTanz_1_2G29960 and ATTanz_1_3G30260 and ATTanz_1_4G28350 and ATTanz_1_5G66040 and AtCg00070 and AtCg00080 and AtCg00220 and AtCg00270 and AtCg00300 and AtCg00550 and AtCg00560 and AtCg00570 and AtCg00580 and AtCg00690 and AtCg00700) or (ATTanz_1_CG10360 and ATTanz_1_CG10430 and ATTanz_1_CG10730 and ATTanz_1_CG11570 and ATTanz_1_1G15490 and ATTanz_1_1G42390 and ATTanz_1_1G59910 and ATTanz_1_1G70640 and ATTanz_1_2G14190 and ATTanz_1_2G29960 and ATTanz_1_3G30260 and ATTanz_1_4G28350 and ATTanz_1_5G66040 and AtCg00070 and AtCg00080 and AtCg00220 and AtCg00270 and AtCg00300 and AtCg00550 and AtCg00560 and AtCg00570 and AtCg00580 and AtCg00690 and AtCg00700) or (ATTanz_1_CG10300 and ATTanz_1_CG10500 and ATTanz_1_CG11040 and ATTanz_1_CG11250 and ATTanz_1_1G15490 and ATTanz_1_1G42390 and ATTanz_1_1G59910 and ATTanz_1_1G70640 and ATTanz_1_2G14190 and ATTanz_1_2G29960 and ATTanz_1_3G30260 and ATTanz_1_4G28350 and ATTanz_1_5G66040 and AtCg00070 and AtCg00080 and AtCg00220 and AtCg00270 and AtCg00300 and AtCg00550 and AtCg00560 and AtCg00570 and AtCg00580 and AtCg00690 and AtCg00700) or (ATTanz_1_CG10300 and ATTanz_1_CG10500 and ATTanz_1_CG11030 and ATTanz_1_CG11260 and ATTanz_1_1G15490 and ATTanz_1_1G42390 and ATTanz_1_1G59910 and ATTanz_1_1G70640 and ATTanz_1_2G14190 and ATTanz_1_2G29960 and ATTanz_1_3G30260 and ATTanz_1_4G28350 and ATTanz_1_5G66040 and AtCg00070 and AtCg00080 and AtCg00220 and AtCg00270 and AtCg00300 and AtCg00550 and AtCg00560 and AtCg00570 and AtCg00580 and AtCg00690 and AtCg00700) or (ATTanz_1_CG10300 and ATTanz_1_CG10500 and ATTanz_1_CG10940 and ATTanz_1_CG11350 and ATTanz_1_1G15490 and ATTanz_1_1G42390 and ATTanz_1_1G59910 and ATTanz_1_1G70640 and ATTanz_1_2G14190 and ATTanz_1_2G29960 and ATTanz_1_3G30260 and ATTanz_1_4G28350 and ATTanz_1_5G66040 and AtCg00070 and AtCg00080 and AtCg00220 and AtCg00270 and AtCg00300 and AtCg00550 and AtCg00560 and AtCg00570 and AtCg00580 and AtCg00690 and AtCg00700) or (ATTanz_1_CG10300 and ATTanz_1_CG10500 and ATTanz_1_CG10930 and ATTanz_1_CG11360 and ATTanz_1_1G15490 and ATTanz_1_1G42390 and ATTanz_1_1G59910 and ATTanz_1_1G70640 and ATTanz_1_2G14190 and ATTanz_1_2G29960 and ATTanz_1_3G30260 and ATTanz_1_4G28350 and ATTanz_1_5G66040 and AtCg00070 and AtCg00080 and AtCg00220 and AtCg00270 and AtCg00300 and AtCg00550 and AtCg00560 and AtCg00570 and AtCg00580 and AtCg00690 and AtCg00700) or (ATTanz_1_CG10190 and ATTanz_1_CG10590 and ATTanz_1_CG11150 and ATTanz_1_CG11160 and ATTanz_1_1G15490 and ATTanz_1_1G42390 and ATTanz_1_1G59910 and ATTanz_1_1G70640 and ATTanz_1_2G14190 and ATTanz_1_2G29960 and ATTanz_1_3G30260 and ATTanz_1_4G28350 and ATTanz_1_5G66040 and AtCg00070 and AtCg00080 and AtCg00220 and AtCg00270 and AtCg00300 and AtCg00550 and AtCg00560 and AtCg00570 and AtCg00580 and AtCg00690 and AtCg00700) or (ATTanz_1_CG10110 and ATTanz_1_CG10590 and ATTanz_1_CG11040 and ATTanz_1_CG11350 and ATTanz_1_1G15490 and ATTanz_1_1G42390 and ATTanz_1_1G59910 and ATTanz_1_1G70640 and ATTanz_1_2G14190 and ATTanz_1_2G29960 and ATTanz_1_3G30260 and ATTanz_1_4G28350 and ATTanz_1_5G66040 and AtCg00070 and AtCg00080 and AtCg00220 and AtCg00270 and AtCg00300 and AtCg00550 and AtCg00560 and AtCg00570 and AtCg00580 and AtCg00690 and AtCg00700) or